Metabolic pathways - Quercus suber (cork oak) (part 4 of 14)
KEGG pathway qsu01100
Organism: Quercus suber (cork oak) (Eukaryotes > Plants > Eudicots > Beech family)
The steps and any description are KEGG's general ones. This genome's genes are matched to them by orthology.

Gibberellin A12 biosynthesis, plants, GAPP => GA12 (module M00927, complete in this genome):
Step 7: ent-7alpha-Hydroxykaur-16-en-19-oic acid <=> Gibberellin A12 aldehyde. ent-7alpha-Hydroxykaur-16-en-19-oic acid + [Reduced NADPH---hemoprotein reductase] + Oxygen <=> Gibberellin A12 aldehyde + [Oxidized NADPH---hemoprotein reductase] + 2 H2O (R06295, EC 1.14.14.107). Catalysed by ent-kaurenoic acid monooxygenase: 111998301, 112005451, 112005461, 112022261.
Step 8: Gibberellin A12 aldehyde <=> Gibberellin A12. Gibberellin A12 aldehyde + [Reduced NADPH---hemoprotein reductase] + Oxygen <=> Gibberellin A12 + [Oxidized NADPH---hemoprotein reductase] + H2O (R06297, EC 1.14.14.107). Catalysed by ent-kaurenoic acid monooxygenase: 111998301, 112005451, 112005461, 112022261.

Gibberellin A4/A1 biosynthesis, plants, GA12/GA53 => GA4/GA1 (module M00928, complete in this genome):
Step 1: Gibberellin A12 <=> Gibberellin A15 open lactone. Gibberellin A12 + 2-Oxoglutarate + Oxygen <=> Gibberellin A15 open lactone + Succinate + CO2 (R06322, EC 1.14.11.12). Catalysed by gibberellin-44 dioxygenase: 112005533, 112005538, 112016621, 112016650, 112016670, 112021158, 112039825.
Step 2: Gibberellin A15 open lactone <=> Gibberellin A24. Gibberellin A15 open lactone + 2-Oxoglutarate + Oxygen <=> Gibberellin A24 + Succinate + CO2 + H2O (R06323, EC 1.14.11.12). Catalysed by gibberellin-44 dioxygenase: 112005533, 112005538, 112016621, 112016650, 112016670, 112021158, 112039825.
Step 3: Gibberellin A24 <=> Gibberellin A9. Gibberellin A24 <=> Gibberellin A9 + CO2 (R06326, EC 1.14.11.12). Catalysed by gibberellin-44 dioxygenase: 112005533, 112005538, 112016621, 112016650, 112016670, 112021158, 112039825.
Step 4: Gibberellin A9 <=> Gibberellin A4. Gibberellin A9 + 2-Oxoglutarate + Oxygen <=> Gibberellin A4 + Succinate + CO2 (R06336, EC 1.14.11.15). Catalysed by gibberellin 3beta-dioxygenase: 111983000, 111999863, 112006111, 112021076.
Step 5: New starting compound: Gibberellin A53 <=> Gibberellin A44 diacid. Gibberellin A53 + 2-Oxoglutarate + Oxygen <=> Gibberellin A44 diacid + Succinate + CO2 (R05097, EC 1.14.11.12). Catalysed by gibberellin-44 dioxygenase: 112005533, 112005538, 112016621, 112016650, 112016670, 112021158, 112039825.
Step 6: Gibberellin A44 diacid <=> Gibberellin A19. Gibberellin A44 diacid + 2-Oxoglutarate + Oxygen <=> Gibberellin A19 + Succinate + CO2 + H2O (R03806, EC 1.14.11.12). Catalysed by gibberellin-44 dioxygenase: 112005533, 112005538, 112016621, 112016650, 112016670, 112021158, 112039825.
Step 7: Gibberellin A19 <=> Gibberellin A20. Gibberellin A19 + 2 2-Oxoglutarate + 2 Oxygen <=> Gibberellin A20 + 3 CO2 + 2 Succinate + H2O (R03807, EC 1.14.11.12). Catalysed by gibberellin-44 dioxygenase: 112005533, 112005538, 112016621, 112016650, 112016670, 112021158, 112039825.
Step 8: Gibberellin A20 <=> Gibberellin A1. Gibberellin A20 + 2-Oxoglutarate + Oxygen <=> Gibberellin A1 + Succinate + CO2 (R03009, EC 1.14.11.15). Catalysed by gibberellin 3beta-dioxygenase: 111983000, 111999863, 112006111, 112021076.

Shikimate pathway, phosphoenolpyruvate + erythrose-4P => chorismate (module M00022, complete in this genome):
Step 1: Phosphoenolpyruvate + D-Erythrose 4-phosphate <=> 2-Dehydro-3-deoxy-D-arabino-heptonate 7-phosphate. Phosphoenolpyruvate + D-Erythrose 4-phosphate + H2O <=> 2-Dehydro-3-deoxy-D-arabino-heptonate 7-phosphate + Orthophosphate (R01826, EC 2.5.1.54). Catalysed by 3-deoxy-7-phosphoheptulonate synthase: 112001882, 112022557, 112025892, 112026328, 112037431.
Step 2: 2-Dehydro-3-deoxy-D-arabino-heptonate 7-phosphate <=> 3-Dehydroquinate. 2-Dehydro-3-deoxy-D-arabino-heptonate 7-phosphate <=> 3-Dehydroquinate + Orthophosphate (R03083, EC 4.2.3.4). Catalysed by 3-dehydroquinate synthase: 112038770.
Step 3: 3-Dehydroquinate <=> 3-Dehydroshikimate. 3-Dehydroquinate <=> 3-Dehydroshikimate + H2O (R03084, EC 4.2.1.10). Catalysed by 3-dehydroquinate dehydratase / shikimate dehydrogenase: 112003968, 112010936, 112012724, 112025792, 112030015, 112030016, 112030050, 112030053.
Step 4: 3-Dehydroshikimate <=> Shikimate. Shikimate + NADP+ <=> 3-Dehydroshikimate + NADPH + H+ (R02413, EC 1.1.1.25). Catalysed by 3-dehydroquinate dehydratase / shikimate dehydrogenase: 112003968, 112010936, 112012724, 112025792, 112030015, 112030016, 112030050, 112030053.
Step 5: Shikimate <=> Shikimate 3-phosphate. ATP + Shikimate <=> ADP + Shikimate 3-phosphate (R02412, EC 2.7.1.71). Catalysed by shikimate kinase: 112007312, 112034175.
Step 6: Shikimate 3-phosphate <=> 5-O-(1-Carboxyvinyl)-3-phosphoshikimate. Phosphoenolpyruvate + Shikimate 3-phosphate <=> Orthophosphate + 5-O-(1-Carboxyvinyl)-3-phosphoshikimate (R03460, EC 2.5.1.19). Catalysed by 3-phosphoshikimate 1-carboxyvinyltransferase: 111997689.
Step 7: 5-O-(1-Carboxyvinyl)-3-phosphoshikimate <=> Chorismate. 5-O-(1-Carboxyvinyl)-3-phosphoshikimate <=> Chorismate + Orthophosphate (R01714, EC 4.2.3.5). Catalysed by chorismate synthase: 112000022, 112019630.

Castasterone biosynthesis, plants, campesterol => castasterone (module M00371, complete in this genome):
Step 1: Campesterol <=> 22alpha-Hydroxy-campesterol. Campesterol + Oxygen + [Reduced NADPH---hemoprotein reductase] <=> 22alpha-Hydroxy-campesterol + [Oxidized NADPH---hemoprotein reductase] + H2O (R07445, EC 1.14.14.178). Catalysed by steroid 22S-hydroxylase: 112006212; steroid 22S-hydroxylase: 111993132, 111999072, 112023948.
Step 2: 22alpha-Hydroxy-campesterol <=> (22S)-22-Hydroxycampest-4-en-3-one. 22alpha-Hydroxy-campesterol + [Reduced NADPH---hemoprotein reductase] + Oxygen <=> (22S)-22-Hydroxycampest-4-en-3-one + [Oxidized NADPH---hemoprotein reductase] + 2 H2O (R07446, EC 1.14.19.79). Catalysed by 3beta,22alpha-dihydroxysteroid 3-dehydrogenase: 112011086.
Step 3: (22S)-22-Hydroxycampest-4-en-3-one <=> 22alpha-Hydroxy-5alpha-campestan-3-one. (22S)-22-Hydroxycampest-4-en-3-one + NADPH + H+ <=> 22alpha-Hydroxy-5alpha-campestan-3-one + NADP+ (R07447, EC 1.3.1.22). Catalysed by steroid 5-alpha-reductase: 112006848.
Step 4: 22alpha-Hydroxy-5alpha-campestan-3-one <=> 3-Dehydro-6-deoxoteasterone. 22alpha-Hydroxy-5alpha-campestan-3-one + [Reduced NADPH---hemoprotein reductase] + Oxygen <=> 3-Dehydro-6-deoxoteasterone + [Oxidized NADPH---hemoprotein reductase] + H2O (R07791, EC 1.14.14.147). Catalysed by 3-epi-6-deoxocathasterone 23-monooxygenase: 111995943, 112000874; 3-epi-6-deoxocathasterone 23-monooxygenase: 112003250.
Step 5: 3-Dehydro-6-deoxoteasterone <=> 6-Deoxotyphasterol. Reaction R07473. No gene is listed for this step.
Step 6: 6-Deoxotyphasterol <=> 6-Deoxocastasterone. 6-Deoxotyphasterol + NADPH + H+ + Oxygen <=> 6-Deoxocastasterone + NADP+ + H2O (R07474, EC 1.14.-.-). Catalysed by typhasterol/6-deoxotyphasterol 2alpha-hydroxylase: 112001676.
Step 7: 6-Deoxocastasterone <=> 6alpha-Hydroxycastasterone. 6-Deoxocastasterone + Oxygen + [Reduced NADPH---hemoprotein reductase] <=> 6alpha-Hydroxycastasterone + H2O + [Oxidized NADPH---hemoprotein reductase] (R07450, EC 1.14.14.179). Catalysed by brassinosteroid 6-oxygenase: 111985795, 112004758, 112004759, 112006726.
Step 8: 6alpha-Hydroxycastasterone <=> Castasterone. 6alpha-Hydroxycastasterone + Oxygen + [Reduced NADPH---hemoprotein reductase] <=> Castasterone + 2 H2O + [Oxidized NADPH---hemoprotein reductase] (R07451, EC 1.14.14.179). Catalysed by brassinosteroid 6-oxygenase: 111985795, 112004758, 112004759, 112006726.

C5 isoprenoid biosynthesis, mevalonate pathway (module M00095, complete in this genome):
Step 1: Acetyl-CoA <=> Acetoacetyl-CoA. Reaction R00238 (111992289, 112015380, 112019568, 112025734, 112034395), as in step 28 of module M00087.
Step 2: Acetoacetyl-CoA + Acetyl-CoA <=> (S)-3-Hydroxy-3-methylglutaryl-CoA. (S)-3-Hydroxy-3-methylglutaryl-CoA + CoA <=> Acetyl-CoA + H2O + Acetoacetyl-CoA (R01978, EC 2.3.3.10). Catalysed by hydroxymethylglutaryl-CoA synthase: 112003815, 112017492.
Step 3: (S)-3-Hydroxy-3-methylglutaryl-CoA <=> (R)-Mevalonate. (R)-Mevalonate + CoA + 2 NADP+ <=> (S)-3-Hydroxy-3-methylglutaryl-CoA + 2 NADPH + 2 H+ (R02082, EC 1.1.1.34). Catalysed by hydroxymethylglutaryl-CoA reductase (NADPH): 112003066, 112029959.
Step 4: (R)-Mevalonate <=> (R)-5-Phosphomevalonate. ATP + (R)-Mevalonate <=> ADP + (R)-5-Phosphomevalonate (R02245, EC 2.7.1.36). Catalysed by mevalonate kinase: 112020761.
Step 5: (R)-5-Phosphomevalonate <=> (R)-5-Diphosphomevalonate. ATP + (R)-5-Phosphomevalonate <=> ADP + (R)-5-Diphosphomevalonate (R03245, EC 2.7.4.2). Catalysed by phosphomevalonate kinase: 112015109, 112025221.
Step 6: (R)-5-Diphosphomevalonate <=> Isopentenyl diphosphate. ATP + (R)-5-Diphosphomevalonate <=> ADP + Orthophosphate + Isopentenyl diphosphate + CO2 (R01121, EC 4.1.1.33). Catalysed by diphosphomevalonate decarboxylase: 111994030, 112019659.
Step 7: Isopentenyl diphosphate <=> Dimethylallyl diphosphate. Reaction R01123 (112004316, 112018457, 112033064), as in step 8 of module M00096.

Tryptophan biosynthesis, chorismate => tryptophan (module M00023, complete in this genome):
Step 1: Chorismate <=> Anthranilate. Chorismate + Ammonia <=> Anthranilate + Pyruvate + H2O (R00985, EC 4.1.3.27). Catalysed by anthranilate synthase component I: 111984775, 111991903, 112027510; anthranilate synthase component II: 112005465. Alternatively: Chorismate + L-Glutamine <=> Anthranilate + Pyruvate + L-Glutamate (R00986, EC 4.1.3.27). Catalysed by anthranilate synthase component I: 111984775, 111991903, 112027510; anthranilate synthase component II: 112005465.
Step 2: Anthranilate <=> N-(5-Phospho-D-ribosyl)anthranilate. N-(5-Phospho-D-ribosyl)anthranilate + Diphosphate <=> Anthranilate + 5-Phospho-alpha-D-ribose 1-diphosphate (R01073, EC 2.4.2.18). Catalysed by anthranilate phosphoribosyltransferase: 112019259, 112030940.
Step 3: N-(5-Phospho-D-ribosyl)anthranilate <=> 1-(2-Carboxyphenylamino)-1-deoxy-D-ribulose 5-phosphate (R03509, EC 5.3.1.24). Catalysed by phosphoribosylanthranilate isomerase: 112011945.
Step 4: 1-(2-Carboxyphenylamino)-1-deoxy-D-ribulose 5-phosphate <=> Indoleglycerol phosphate. 1-(2-Carboxyphenylamino)-1-deoxy-D-ribulose 5-phosphate <=> Indoleglycerol phosphate + CO2 + H2O (R03508, EC 4.1.1.48). Catalysed by indole-3-glycerol phosphate synthase: 112010491, 112029600.
Step 5: Indoleglycerol phosphate <=> L-Tryptophan. L-Serine + Indoleglycerol phosphate <=> L-Tryptophan + D-Glyceraldehyde 3-phosphate + H2O (R02722, EC 4.2.1.20). Catalysed by tryptophan synthase alpha chain: 111998819; tryptophan synthase beta chain: 111998916, 112016269, 112016274, 112026608; tryptophan synthase beta chain: 112017881.

Ornithine biosynthesis, glutamate => ornithine (module M00028, complete in this genome):
Step 1: L-Glutamate <=> N-Acetyl-L-glutamate. Acetyl-CoA + L-Glutamate <=> CoA + N-Acetyl-L-glutamate (R00259, EC 2.3.1.1). Catalysed by glutamate N-acetyltransferase / amino-acid N-acetyltransferase: 111989515, 112011886; amino-acid N-acetyltransferase: 112031033.
Step 2: N-Acetyl-L-glutamate <=> N-Acetyl-L-glutamate 5-phosphate. ATP + N-Acetyl-L-glutamate <=> ADP + N-Acetyl-L-glutamate 5-phosphate (R02649, EC 2.7.2.8). Catalysed by acetylglutamate kinase: 111998479.
Step 3: N-Acetyl-L-glutamate 5-phosphate <=> N-Acetyl-L-glutamate 5-semialdehyde. N-Acetyl-L-glutamate 5-semialdehyde + Orthophosphate + NADP+ <=> N-Acetyl-L-glutamate 5-phosphate + NADPH + H+ (R03443, EC 1.2.1.38). Catalysed by N-acetyl-gamma-glutamyl-phosphate reductase: 111991861.
Step 4: N-Acetyl-L-glutamate 5-semialdehyde <=> N-Acetylornithine. N-Acetylornithine + 2-Oxoglutarate <=> N-Acetyl-L-glutamate 5-semialdehyde + L-Glutamate (R02283, EC 2.6.1.11). Catalysed by acetylornithine aminotransferase: 112004508, 112005268.
Step 5: N-Acetylornithine <=> L-Ornithine. N-Acetylornithine + H2O <=> Acetate + L-Ornithine (R00669, EC 3.5.1.14, 3.5.1.16). Catalysed by acetylornithine deacetylase: 111994746; aminoacylase: 112003024, 112032954. Alternatively: N-Acetylornithine + L-Glutamate <=> L-Ornithine + N-Acetyl-L-glutamate (R02282, EC 2.3.1.35). Catalysed by glutamate N-acetyltransferase / amino-acid N-acetyltransferase: 111989515, 112011886.

Pyrimidine degradation, uracil => beta-alanine, thymine => 3-aminoisobutanoate (module M00046, complete in this genome):
Step 1: Uracil <=> 5,6-Dihydrouracil. 5,6-Dihydrouracil + NADP+ <=> Uracil + NADPH + H+ (R00978, EC 1.3.1.2). Catalysed by dihydropyrimidine dehydrogenase (NADP+): 112004318.
Step 2: 5,6-Dihydrouracil <=> 3-Ureidopropionate. 5,6-Dihydrouracil + H2O <=> 3-Ureidopropionate (R02269, EC 3.5.2.2). Catalysed by dihydropyrimidinase: 112023255, 112039556.
Step 3: 3-Ureidopropionate <=> beta-Alanine. 3-Ureidopropionate + H2O <=> beta-Alanine + CO2 + Ammonia (R00905, EC 3.5.1.6). Catalysed by beta-ureidopropionase: 111990490, 112003154.
Step 4: New starting compound: Thymine <=> (R)-5,6-Dihydrothymine. (R)-5,6-Dihydrothymine + NADP+ <=> Thymine + NADPH + H+ (R01415, EC 1.3.1.2). Catalysed by dihydropyrimidine dehydrogenase (NADP+): 112004318.
Step 5: (R)-5,6-Dihydrothymine <=> (R)-3-Ureidoisobutyrate. (R)-5,6-Dihydrothymine + H2O <=> (R)-3-Ureidoisobutyrate (R03055, EC 3.5.2.2). Catalysed by dihydropyrimidinase: 112023255, 112039556.
Step 6: (R)-3-Ureidoisobutyrate <=> (R)-3-Amino-2-methylpropanoate. (R)-3-Ureidoisobutyrate + H2O <=> (R)-3-Amino-2-methylpropanoate + CO2 + Ammonia (R04666, EC 3.5.1.6). Catalysed by beta-ureidopropionase: 111990490, 112003154.

Glyoxylate cycle (module M00012, complete in this genome):
Step 1: Acetyl-CoA + Oxaloacetate <=> Citrate. Reaction R00351 (112006482, 112011005, 112028079), as in step 1 of module M00010.
Step 2: Citrate <=> cis-Aconitate. Reaction R01325 (112000315, 112022786, 112034847), as in step 2 of module M00010.
Step 3: cis-Aconitate <=> Isocitrate. Reaction R01900 (112000315, 112022786, 112034847), as in step 2 of module M00010.
Step 4: Isocitrate <=> Glyoxylate. Isocitrate <=> Succinate + Glyoxylate (R00479, EC 4.1.3.1). Catalysed by isocitrate/methylisocitrate lyase: 111988425, 111988428, 112024027.
Step 5: Acetyl-CoA + Glyoxylate <=> (S)-Malate. (S)-Malate + CoA <=> Acetyl-CoA + H2O + Glyoxylate (R00472, EC 2.3.3.9). Catalysed by malate synthase: 112013364.
Step 6: (S)-Malate <=> Oxaloacetate. (S)-Malate + NAD+ <=> Oxaloacetate + NADH + H+ (R00342, EC 1.1.1.37). Catalysed by malate dehydrogenase: 111991581, 111995761, 112005668, 112018526, 112018528, 112039751; malate dehydrogenase: 111992185, 111998695, 112016385, 112022309.

Threonine biosynthesis, aspartate => homoserine => threonine (module M00018, complete in this genome):
Step 1: L-Aspartate <=> 4-Phospho-L-aspartate. Reaction R00480 (111985189, 111988764, 111992378), as in step 1 of module M00527.
Step 2: 4-Phospho-L-aspartate <=> L-Aspartate 4-semialdehyde. Reaction R02291 (111982897, 112040671), as in step 2 of module M00527.
Step 3: L-Aspartate 4-semialdehyde <=> L-Homoserine. L-Homoserine + NAD+ <=> L-Aspartate 4-semialdehyde + NADH + H+ (R01773, EC 1.1.1.3). Catalysed by bifunctional aspartokinase / homoserine dehydrogenase 1: 111992378. Alternatively: L-Homoserine + NADP+ <=> L-Aspartate 4-semialdehyde + NADPH + H+ (R01775, EC 1.1.1.3). Catalysed by bifunctional aspartokinase / homoserine dehydrogenase 1: 111992378.
Step 4: L-Homoserine <=> O-Phospho-L-homoserine. ATP + L-Homoserine <=> ADP + O-Phospho-L-homoserine (R01771, EC 2.7.1.39). Catalysed by homoserine kinase: 112020110, 112028627.
Step 5: O-Phospho-L-homoserine <=> L-Threonine. O-Phospho-L-homoserine + H2O <=> L-Threonine + Orthophosphate (R01466, EC 4.2.3.1). Catalysed by threonine synthase: 111993415, 111993433, 112023547.

C4-dicarboxylic acid cycle, NAD - malic enzyme type (module M00171, complete in this genome):
Step 1: Phosphoenolpyruvate <=> Oxaloacetate. Orthophosphate + Oxaloacetate <=> H2O + Phosphoenolpyruvate + CO2 (R00345, EC 4.1.1.31). Catalysed by phosphoenolpyruvate carboxylase: 112001951, 112006698, 112032494.
Step 2: Oxaloacetate <=> L-Aspartate. L-Aspartate + 2-Oxoglutarate <=> Oxaloacetate + L-Glutamate (R00355, EC 2.6.1.1). Catalysed by aspartate aminotransferase, chloroplastic: 111996266; aspartate aminotransferase, cytoplasmic: 112015329; aspartate aminotransferase, mitochondrial: 111990388, 111995857, 112034161.
Step 3: L-Aspartate <=> Oxaloacetate. Reaction R00355 (111996266, 112015329, 111990388, 111995857, 112034161), as in step 2 of module M00171.
Step 4: Oxaloacetate <=> (S)-Malate. Reaction R00342 (111991581, 111995761, 112005668, 112018526, 112018528, 112039751, 111992185, 111998695, 112016385, 112022309), as in step 6 of module M00012.
Step 5: (S)-Malate <=> Pyruvate. (S)-Malate + NAD+ <=> Pyruvate + CO2 + NADH + H+ (R00214, EC 1.1.1.39). Catalysed by malate dehydrogenase (decarboxylating): 111987655, 112009249.
Step 6: Pyruvate <=> L-Alanine. L-Alanine + 2-Oxoglutarate <=> Pyruvate + L-Glutamate (R00258, EC 2.6.1.2). Catalysed by alanine transaminase: 112001794; glutamate--glyoxylate aminotransferase: 112010088.
Step 7: L-Alanine <=> Pyruvate. Reaction R00258 (112001794, 112010088), as in step 6 of module M00171.
Step 8: Pyruvate <=> Phosphoenolpyruvate. ATP + Pyruvate + Orthophosphate <=> AMP + Phosphoenolpyruvate + Diphosphate (R00206, EC 2.7.9.1). Catalysed by pyruvate, orthophosphate dikinase: 112009956, 112019765.

Pyrimidine deoxyribonucleotide biosynthesis, UDP => dTTP (module M00938, complete in this genome):
Step 1: UDP <=> dUDP. Reaction R02018 (112019558, 112027508, 112005137, 112006271), as in step 7 of module M00053.
Step 2: dUDP <=> dUTP. Reaction R02331 (111990467, 111995047, 112018003), as in step 8 of module M00053.
Step 3: dUTP <=> dUMP. dUTP + H2O <=> dUMP + Diphosphate (R02100, EC 3.6.1.23). Catalysed by dUTP diphosphatase: 112003502, 112026968, 112041182.
Step 4: dUMP <=> dTMP. dUMP + 5,10-Methylenetetrahydrofolate <=> Dihydrofolate + dTMP (R02101, EC 2.1.1.45). Catalysed by dihydrofolate reductase / thymidylate synthase: 111986005, 112011045.
Step 5: dTMP <=> dTDP. ATP + dTMP <=> ADP + dTDP (R02094, EC 2.7.4.9). Catalysed by dTMP kinase: 112001081, 112021561, 112021668, 112021677.
Step 6: dTDP <=> dTTP. ATP + dTDP <=> ADP + dTTP (R02093, EC 2.7.4.6). Catalysed by nucleoside-diphosphate kinase: 111990467, 111995047, 112018003.

Thiamine biosynthesis, plants, AIR (+ NAD+) => TMP/thiamine/TPP (module M00897, complete in this genome):
Step 1: Glycine + NAD+ <=> ADP-5-ethyl-4-methylthiazole-2-carboxylate. NAD+ + Glycine + [Protein]-L-cysteine <=> ADP-5-ethyl-4-methylthiazole-2-carboxylate + Nicotinamide + [Protein]-dehydroalanine + 3 H2O (R10685, EC 2.4.2.60). Catalysed by cysteine-dependent adenosine diphosphate thiazole synthase: 111989411, 112016278.
Step 2: ADP-5-ethyl-4-methylthiazole-2-carboxylate <=> 2-(2-Carboxy-4-methylthiazol-5-yl)ethyl phosphate. Reaction R10711. No gene is listed for this step.
Step 3: New starting compound: Aminoimidazole ribotide <=> 4-Amino-2-methyl-5-(phosphooxymethyl)pyrimidine. Aminoimidazole ribotide + S-Adenosyl-L-methionine <=> 4-Amino-2-methyl-5-(phosphooxymethyl)pyrimidine + 5'-Deoxyadenosine + L-Methionine + Formate + CO (R03472, EC 4.1.99.17). Catalysed by phosphomethylpyrimidine synthase: 112003311.
Step 4: 4-Amino-2-methyl-5-(phosphooxymethyl)pyrimidine <=> 4-Amino-5-hydroxymethyl-2-methylpyrimidine diphosphate. ATP + 4-Amino-2-methyl-5-(phosphooxymethyl)pyrimidine <=> ADP + 4-Amino-5-hydroxymethyl-2-methylpyrimidine diphosphate (R04509, EC 2.7.4.7). Catalysed by hydroxymethylpyrimidine kinase / phosphomethylpyrimidine kinase / thiamine-phosphate diphosphorylase: 112009060.
Step 5: 4-Amino-5-hydroxymethyl-2-methylpyrimidine diphosphate + 2-(2-Carboxy-4-methylthiazol-5-yl)ethyl phosphate <=> Thiamin monophosphate. 4-Amino-5-hydroxymethyl-2-methylpyrimidine diphosphate + 2-(2-Carboxy-4-methylthiazol-5-yl)ethyl phosphate <=> Thiamin monophosphate + Diphosphate + CO2 (R10712, EC 2.5.1.3). Catalysed by hydroxymethylpyrimidine kinase / phosphomethylpyrimidine kinase / thiamine-phosphate diphosphorylase: 112009060.
Step 6: Thiamin monophosphate <=> Thiamine. Thiamin monophosphate + H2O <=> Thiamine + Orthophosphate (R02135, EC 3.1.3.100). Catalysed by ribosome biogenesis GTPase / thiamine phosphate phosphatase: 112011642, 112011649; thiamine phosphate phosphatase / amino-HMP aminohydrolase: 112010643, 112012296.
Step 7: Thiamine <=> Thiamin diphosphate. ATP + Thiamine <=> AMP + Thiamin diphosphate (R00619, EC 2.7.6.2). Catalysed by thiamine pyrophosphokinase: 111996432.

Guanine ribonucleotide biosynthesis, IMP => GDP,GTP (module M00050, complete in this genome):
Step 1: IMP <=> Xanthosine 5'-phosphate. IMP + NAD+ + H2O <=> Xanthosine 5'-phosphate + NADH + H+ (R01130, EC 1.1.1.205). Catalysed by IMP dehydrogenase: 111999830, 112005190.
Step 2: Xanthosine 5'-phosphate <=> GMP. ATP + Xanthosine 5'-phosphate + Ammonia <=> AMP + Diphosphate + GMP (R01230, EC 6.3.5.2). Catalysed by GMP synthase (glutamine-hydrolysing): 112035249. Alternatively: ATP + Xanthosine 5'-phosphate + L-Glutamine + H2O <=> AMP + Diphosphate + GMP + L-Glutamate (R01231, EC 6.3.5.2). Catalysed by GMP synthase (glutamine-hydrolysing): 112035249.
Step 3: GMP <=> GDP. ATP + GMP <=> ADP + GDP (R00332, EC 2.7.4.8). Catalysed by guanylate kinase: 112013006, 112019780.
Step 4: GDP <=> GTP. ATP + GDP <=> ADP + GTP (R00330, EC 2.7.4.6). Catalysed by nucleoside-diphosphate kinase: 111990467, 111995047, 112018003.

Pyrimidine ribonucleotide biosynthesis, UMP => UDP/UTP,CDP/CTP (module M00052, complete in this genome):
Step 1: UMP <=> UDP. ATP + UMP <=> ADP + UDP (R00158, EC 2.7.4.14, 2.7.4.22). Catalysed by uridylate kinase: 112008308; UMP-CMP kinase: 111984130, 112030538.
Step 2: UDP <=> UTP. ATP + UDP <=> ADP + UTP (R00156, EC 2.7.4.6). Catalysed by nucleoside-diphosphate kinase: 111990467, 111995047, 112018003.
Step 3: UTP <=> CTP. ATP + UTP + Ammonia <=> ADP + Orthophosphate + CTP (R00571, EC 6.3.4.2). Catalysed by CTP synthase: 112006369, 112030825, 112034920. Alternatively: ATP + UTP + L-Glutamine + H2O <=> ADP + Orthophosphate + CTP + L-Glutamate (R00573, EC 6.3.4.2). Catalysed by CTP synthase: 112006369, 112030825, 112034920.
Step 4: CTP <=> CDP. ATP + CDP <=> ADP + CTP (R00570, EC 2.7.4.6). Catalysed by nucleoside-diphosphate kinase: 111990467, 111995047, 112018003.

Flavanone biosynthesis, phenylalanine => naringenin (module M00137, complete in this genome):
Step 1: L-Phenylalanine <=> trans-Cinnamate. Reaction R00697 (112009271, 112023493, 112025299, 112025332), as in step 1 of module M00039.
Step 2: trans-Cinnamate <=> 4-Coumarate. Reaction R02253 (111996133, 112004043, 112005113, 112039883), as in step 2 of module M00039.
Step 3: 4-Coumarate <=> p-Coumaroyl-CoA. Reaction R01616 (111985899, 111992510, 111992511, 111992978, 112001847, 112023411, 112025709, 112026275, 112037357, 112038127), as in step 4 of module M00039.
Step 4: p-Coumaroyl-CoA <=> Naringenin chalcone. p-Coumaroyl-CoA + 3 Malonyl-CoA <=> Naringenin chalcone + 4 CoA + 3 CO2 (R01613, EC 2.3.1.74). Catalysed by chalcone synthase: 111992239, 111996007, 112000526, 112012479, 112012481, 112025740, 112027584.
Step 5: Naringenin chalcone <=> Naringenin. Naringenin <=> Naringenin chalcone (R02446, EC 5.5.1.6). Catalysed by chalcone isomerase: 112015807, 112019464.

Tyrosine degradation, tyrosine => homogentisate (module M00044, complete in this genome):
Step 1: L-Tyrosine <=> 3-(4-Hydroxyphenyl)pyruvate. L-Tyrosine + 2-Oxoglutarate <=> 3-(4-Hydroxyphenyl)pyruvate + L-Glutamate (R00734, EC 2.6.1.1, 2.6.1.5, 2.6.1.9). Catalysed by aspartate aminotransferase, chloroplastic: 111996266; tyrosine aminotransferase: 112000093, 112000313, 112001678, 112012602, 112013265, 112013270; histidinol-phosphate aminotransferase: 111984644, 111988574, 111997499; aspartate aminotransferase, cytoplasmic: 112015329; aspartate aminotransferase, mitochondrial: 111990388, 111995857, 112034161; bifunctional aspartate aminotransferase and glutamate/aspartate-prephenate aminotransferase: 111986756, 112024944.
Step 2: 3-(4-Hydroxyphenyl)pyruvate <=> Homogentisate. 3-(4-Hydroxyphenyl)pyruvate + Oxygen <=> Homogentisate + CO2 (R02521, EC 1.13.11.27). Catalysed by 4-hydroxyphenylpyruvate dioxygenase: 112006425.
Step 3: Homogentisate <=> 4-Maleylacetoacetate. Homogentisate + Oxygen <=> 4-Maleylacetoacetate (R02519, EC 1.13.11.5). Catalysed by homogentisate 1,2-dioxygenase: 111989318.
Step 4: 4-Maleylacetoacetate <=> 4-Fumarylacetoacetate (R03181, EC 5.2.1.2). Catalysed by maleylacetoacetate isomerase: 111994443, 112007051, 112014175, 112016252, 112021210, 112028645.
Step 5: 4-Fumarylacetoacetate <=> Acetoacetate + Fumarate. Acetoacetate + Fumarate <=> 4-Fumarylacetoacetate + H2O (R01364, EC 3.7.1.2). Catalysed by fumarylacetoacetase: 112007462.

NAD biosynthesis, aspartate => quinolinate => NAD (module M00115, complete in this genome):
Step 1: L-Aspartate <=> Iminoaspartate. L-Aspartate + Oxygen <=> Iminoaspartate + Hydrogen peroxide (R00481, EC 1.4.3.16). Catalysed by L-aspartate oxidase: 111996822.
Step 2: Iminoaspartate <=> Quinolinate. Quinolinate + 2 H2O + Orthophosphate <=> Iminoaspartate + Glycerone phosphate (R04292, EC 2.5.1.72). Catalysed by quinolinate synthase: 112033542.
Step 3: Quinolinate <=> Nicotinate D-ribonucleotide. Nicotinate D-ribonucleotide + Diphosphate + CO2 <=> Quinolinate + 5-Phospho-alpha-D-ribose 1-diphosphate (R03348, EC 2.4.2.19). Catalysed by nicotinate-nucleotide pyrophosphorylase (carboxylating): 111991779, 112034104.
Step 4: Nicotinate D-ribonucleotide <=> Deamino-NAD+. ATP + Nicotinate D-ribonucleotide <=> Diphosphate + Deamino-NAD+ (R03005, EC 2.7.7.1, 2.7.7.18). Catalysed by nicotinamide mononucleotide adenylyltransferase: 111999939, 112006765.
Step 5: Deamino-NAD+ <=> NAD+. ATP + Deamino-NAD+ + L-Glutamine + H2O <=> AMP + Diphosphate + NAD+ + L-Glutamate (R00257, EC 6.3.5.1). Catalysed by NAD+ synthase (glutamine-hydrolysing): 112025301.

Biotin biosynthesis, pimeloyl-ACP/CoA => biotin (module M00123, complete in this genome):
Step 1: Pimeloyl-[acyl-carrier protein] <=> 8-Amino-7-oxononanoate. Pimeloyl-[acyl-carrier protein] + L-Alanine <=> 8-Amino-7-oxononanoate + Acyl-carrier protein + CO2 (R10124, EC 2.3.1.47). Catalysed by 8-amino-7-oxononanoate synthase: 111989480, 111989489, 112026182.
Step 2: New starting compound: Pimeloyl-CoA <=> 8-Amino-7-oxononanoate. Pimeloyl-CoA + L-Alanine <=> 8-Amino-7-oxononanoate + CoA + CO2 (R03210, EC 2.3.1.47). Catalysed by 8-amino-7-oxononanoate synthase: 111989480, 111989489, 112026182.
Step 3: 8-Amino-7-oxononanoate <=> 7,8-Diaminononanoate. S-Adenosyl-L-methionine + 8-Amino-7-oxononanoate <=> S-Adenosyl-4-methylthio-2-oxobutanoate + 7,8-Diaminononanoate (R03231, EC 2.6.1.62). Catalysed by bifunctional dethiobiotin synthetase / spermidine---8-amino-7-oxononanoate transaminase: 112013953.
Step 4: 7,8-Diaminononanoate <=> Dethiobiotin. ATP + 7,8-Diaminononanoate + CO2 <=> ADP + Orthophosphate + Dethiobiotin (R03182, EC 6.3.3.3). Catalysed by bifunctional dethiobiotin synthetase / spermidine---8-amino-7-oxononanoate transaminase: 112013953.
Step 5: Dethiobiotin <=> Biotin. Dethiobiotin + Sulfur donor + 2 S-Adenosyl-L-methionine + 2 e- + 2 H+ <=> Biotin + 2 L-Methionine + 2 5'-Deoxyadenosine (R01078, EC 2.8.1.6). Catalysed by biotin synthase: 112038909.

Sphingosine biosynthesis (module M00099, complete in this genome):
Step 1: Palmitoyl-CoA <=> 3-Dehydrosphinganine. Palmitoyl-CoA + L-Serine <=> 3-Dehydrosphinganine + CoA + CO2 (R01281, EC 2.3.1.50). Catalysed by serine palmitoyltransferase: 111991742, 112009019, 112019742, 112023933, 112028350.
Step 2: 3-Dehydrosphinganine <=> Sphinganine. Sphinganine + NADP+ <=> 3-Dehydrosphinganine + NADPH + H+ (R02978, EC 1.1.1.102). Catalysed by 3-dehydrosphinganine reductase: 112007593.
Step 3: Sphinganine <=> Dihydroceramide. Acyl-CoA + Sphinganine <=> CoA + Dihydroceramide (R06517, EC 2.3.1.291). Catalysed by ceramide synthase: 112025007.
Step 4: Dihydroceramide <=> N-Acylsphingosine. Dihydroceramide + 2 Ferrocytochrome b5 + Oxygen + 2 H+ <=> N-Acylsphingosine + 2 Ferricytochrome b5 + 2 H2O (R06519, EC 1.14.19.17). Catalysed by sphingolipid 4-desaturase/C4-monooxygenase: 111989675.
Step 5: N-Acylsphingosine <=> Sphingosine. N-Acylsphingosine + H2O <=> Fatty acid + Sphingosine (R01494, EC 3.5.1.23). Catalysed by neutral ceramidase: 112012114, 112018478.

N-glycan precursor trimming (module M00073, complete in this genome):
Step 1: (Glc)3 (GlcNAc)2 (Man)9 (Asn)1 <=> (Glc)2 (GlcNAc)2 (Man)9 (Asn)1. H2O + G00009 <=> beta-D-Glucose + G00171 (R05979, EC 3.2.1.106). Catalysed by mannosyl-oligosaccharide glucosidase: 112011637.
Step 2: (Glc)2 (GlcNAc)2 (Man)9 (Asn)1 <=> (Glc)1 (GlcNAc)2 (Man)9 (Asn)1. H2O + G00171 <=> D-Glucose + G00010 (R05980, EC 3.2.1.207). Catalysed by mannosyl-oligosaccharide alpha-1,3-glucosidase: 111992850.
Step 3: (Glc)1 (GlcNAc)2 (Man)9 (Asn)1 <=> (GlcNAc)2 (Man)9 (Asn)1. H2O + G00010 <=> D-Glucose + G00011 (R05981, EC 3.2.1.207). Catalysed by mannosyl-oligosaccharide alpha-1,3-glucosidase: 111992850.
Step 4: (GlcNAc)2 (Man)9 (Asn)1 <=> (GlcNAc)2 (Man)8 (Asn)1. H2O + G00011 <=> D-Mannose + G10694 (R06722, EC 3.2.1.209). Catalysed by endoplasmic reticulum Man9GlcNAc2 1,2-alpha-mannosidase: 112015529.
Step 5: (GlcNAc)2 (Man)8 (Asn)1 <=> (GlcNAc)2 (Man)5 (Asn)1. G10694 + 3 H2O <=> G00012 + 3 D-Mannose (R12479, EC 3.2.1.113). Catalysed by mannosyl-oligosaccharide alpha-1,2-mannosidase: 112026029.

Glycogen biosynthesis, glucose-1P => glycogen/starch (module M00854, complete in this genome):
Step 1: D-Glucose 1-phosphate <=> UDP-glucose. UTP + D-Glucose 1-phosphate <=> Diphosphate + UDP-glucose (R00289, EC 2.7.7.64, 2.7.7.9). Catalysed by UTP--glucose-1-phosphate uridylyltransferase: 111982955, 112038318; UDP-sugar pyrophosphorylase: 111984090, 111999283; UTP---glucose-1-phosphate uridylyltransferase: 112015543.
Step 2: UDP-glucose <=> Amylose. UDP-glucose + Amylose <=> UDP + Amylose (R00292, EC 2.4.1.242). Catalysed by granule-bound starch synthase: 112005619, 112008531.
Step 3: From the substrate of step 1: D-Glucose 1-phosphate <=> ADP-glucose. ATP + D-Glucose 1-phosphate <=> Diphosphate + ADP-glucose (R00948, EC 2.7.7.27). Catalysed by glucose-1-phosphate adenylyltransferase: 112007588, 112022302, 112024059, 112024621, 112041088.
